Transport, extracellular in Enterococcus faecalis UAA903 (part 2 of 2)
Subsystem of AGORA2 Enterococcus faecalis UAA903, a genome-scale metabolic model of Enterococcus faecalis UAA903, version 2.01. It holds 173 reactions and 179 genes.

82. Glycyl-L-phenylalanine transport via ABC system (GLYPHEabc)
   ATP [cytosol] + Glycylphenylalanine [extracellular space] + H2O [cytosol] → ADP [cytosol] + Glycylphenylalanine [cytosol] + H+ [cytosol] + phosphate [cytosol]
   Genes: (SCK_RS16190 or SCK_RS06865) or (SCK_RS16180 or SCK_RS06855) or (SCK_RS16195 or SCK_RS06860) or (SCK_RS14735 or SCK_RS08360 or SCK_RS11775 or SCK_RS16175 or SCK_RS15940 or SCK_RS06840 or SCK_RS06435 or SCK_RS10445 or SCK_RS16095 or SCK_RS03850)
   MetaNetX MNXR29610

83. Glycyl-L-proline transport via ABC system (GLYPROabc)
   ATP [cytosol] + Glycylproline [extracellular space] + H2O [cytosol] → ADP [cytosol] + Glycylproline [cytosol] + H+ [cytosol] + phosphate [cytosol]
   Genes: (SCK_RS16190 or SCK_RS06865) or (SCK_RS06855 or SCK_RS16180) or (SCK_RS06860 or SCK_RS16195) or (SCK_RS03850 or SCK_RS16095 or SCK_RS15940 or SCK_RS10445 or SCK_RS06840 or SCK_RS06435 or SCK_RS14735 or SCK_RS16175 or SCK_RS11775 or SCK_RS08360)
   MetaNetX MNXR27780

84. Glycyl-L-tyrosine transport via ABC system (GLYTYRabc)
   ATP [cytosol] + Glycyl-L-tyrosine [extracellular space] + H2O [cytosol] → ADP [cytosol] + Glycyl-L-tyrosine [cytosol] + H+ [cytosol] + phosphate [cytosol]
   Genes: (SCK_RS06865 or SCK_RS16190) or (SCK_RS06855 or SCK_RS16180) or (SCK_RS06860 or SCK_RS16195) or (SCK_RS03850 or SCK_RS16095 or SCK_RS10445 or SCK_RS06840 or SCK_RS06435 or SCK_RS15940 or SCK_RS16175 or SCK_RS11775 or SCK_RS08360 or SCK_RS14735)
   MetaNetX MNXR29611

85. Glycine Reversible Transport via Proton Symport (GLYt2r)
   Glycine [extracellular space] + H+ [extracellular space] ⇌ Glycine [cytosol] + H+ [cytosol]
   Genes: 1157372.3.1079_7.peg
   MetaNetX MNXR100368

86. guanine transport in via proton symport (GUAt2)
   Guanine [extracellular space] + H+ [extracellular space] → Guanine [cytosol] + H+ [cytosol]

87. H2O Transport via Diffusion (H2Ot)
   H2O [extracellular space] ⇌ H2O [cytosol]
   MetaNetX MNXR98641

88. Heme transport via ABC system (HEMEti), EC 3.6.3.41
   ATP [cytosol] + H2O [cytosol] + Protoheme [extracellular space] → ADP [cytosol] + H+ [cytosol] + Protoheme [cytosol] + phosphate [cytosol]
   MetaNetX MNXR76153

89. Mercury (Hg+2) ABC transporter (HG2abc)
   ATP [cytosol] + H2O [cytosol] + Hg2+ [cytosol] → ADP [cytosol] + H+ [cytosol] + Hg2+ [extracellular space] + phosphate [cytosol]
   Genes: SCK_RS10245 or SCK_RS17240 or SCK_RS14275 or SCK_RS06690 or SCK_RS06205
   MetaNetX MNXR2956

90. L-histidine reversible transport via proton symport (HISt2r)
   H+ [extracellular space] + L-histidine [extracellular space] ⇌ H+ [cytosol] + L-histidine [cytosol]
   MetaNetX MNXR2972

91. Hydroxymethylpyrimidine transport via ABC (HMPyrABC)
   4-Amino-5-hydroxymethyl-2-methylpyrimidine [extracellular space] + ATP [cytosol] + H2O [cytosol] → 4-Amino-5-hydroxymethyl-2-methylpyrimidine [cytosol] + ADP [cytosol] + H+ [cytosol] + phosphate [cytosol]
   Genes: 1157372.3.2298_29.peg or 1157372.3.2299_26.peg

92. Hypoxanthine Transport (HYXNt)
   Hypoxanthine [extracellular space] ⇌ Hypoxanthine [cytosol]
   Genes: SCK_RS15530 or SCK_RS07810
   MetaNetX MNXR100749

93. L-isoleucine reversible transport via proton symport (ILEt2r)
   H+ [extracellular space] + L-isoleucine [extracellular space] ⇌ H+ [cytosol] + L-isoleucine [cytosol]
   Genes: SCK_RS04505
   MetaNetX MNXR3095

94. lactose transport via ABC system (import) (LCTSabc)
   ATP [cytosol] + H2O [cytosol] + Lactose [extracellular space] → ADP [cytosol] + H+ [cytosol] + Lactose [cytosol] + phosphate [cytosol]
   MetaNetX MNXR3207

95. L-leucine reversible transport via proton symport (LEUt2r)
   H+ [extracellular space] + L-leucine [extracellular space] ⇌ H+ [cytosol] + L-leucine [cytosol]
   Genes: SCK_RS04505
   MetaNetX MNXR3223

96. L-lysine reversible transport via proton symport (LYSt2r)
   H+ [extracellular space] + L-lysine [extracellular space] ⇌ H+ [cytosol] + L-lysine [cytosol]
   Genes: 1157372.3.255_25.peg or 1157372.3.256_27.peg
   MetaNetX MNXR3355

97. L-Lactate Reversible Transport via Proton Symport (L_LACt2r)
   H+ [extracellular space] + L-lactate [extracellular space] ⇌ H+ [cytosol] + L-lactate [cytosol]
   MetaNetX MNXR101277

98. maltohexaose transport via ABC system (MALTHXabc)
   ATP [cytosol] + H2O [cytosol] + Maltohexaose [extracellular space] → ADP [cytosol] + H+ [cytosol] + Maltohexaose [cytosol] + phosphate [cytosol]
   Genes: SCK_RS09975 or SCK_RS09970 or SCK_RS09980
   MetaNetX MNXR55687

99. Maltotriose transport via ABC system (MALTTRabc), EC 3.6.3
   ATP [cytosol] + H2O [cytosol] + maltotriose [extracellular space] → ADP [cytosol] + H+ [cytosol] + maltotriose [cytosol] + phosphate [cytosol]
   Genes: SCK_RS09980 and SCK_RS09975 and unknown gene and SCK_RS09970
   MetaNetX MNXR55689

100. maltose transport via ABC system (MALTabc), EC 3.6.3.19
   ATP [cytosol] + H2O [cytosol] + Maltose [extracellular space] → ADP [cytosol] + H+ [cytosol] + Maltose [cytosol] + phosphate [cytosol]
   Genes: (SCK_RS13060 and SCK_RS13055 and SCK_RS13065) or SCK_RS06995 or (SCK_RS09980 and SCK_RS09970 and SCK_RS09975)
   MetaNetX MNXR3403

101. maltose transport via PEP:Pyr PTS (MALTpts)
   Maltose [extracellular space] + Phosphoenolpyruvate [cytosol] → Maltose 6-phosphate [cytosol] + Pyruvate [cytosol]
   Genes: SCK_RS05980 and (SCK_RS07120 or SCK_RS03695) and unknown gene and (SCK_RS07120 or SCK_RS03695)
   MetaNetX MNXR3404

102. L-malate reversible transport via proton symport (MALt2r)
   H+ [extracellular space] + L-malate [extracellular space] ⇌ H+ [cytosol] + L-malate [cytosol]
   MetaNetX MNXR3409

103. mannose transport via ABC transporter (MANabc)
   ATP [cytosol] + H2O [cytosol] + D-Mannose [extracellular space] → ADP [cytosol] + H+ [cytosol] + D-Mannose [cytosol] + phosphate [cytosol]

104. D-mannose transport via PEP:Pyr PTS (MANpts)
   D-Mannose [extracellular space] + Phosphoenolpyruvate [cytosol] → D-Mannose 6-phosphate [cytosol] + Pyruvate [cytosol]
   Genes: (SCK_RS16705 or SCK_RS12325 or SCK_RS03670 or SCK_RS15885) or (SCK_RS05980 and (SCK_RS15895 or SCK_RS03660 or SCK_RS03655 or SCK_RS12335 or SCK_RS05360) and (SCK_RS15890 or SCK_RS12330 or SCK_RS03665 or SCK_RS16700) and (SCK_RS15905 or SCK_RS12340 or SCK_RS03660) and unknown gene)
   MetaNetX MNXR3429

105. L-methionyl-L-alanine transport via ABC system (METALAabc)
   ATP [cytosol] + H2O [cytosol] + L-methionyl-L-alanine [extracellular space] → ADP [cytosol] + H+ [cytosol] + L-methionyl-L-alanine [cytosol] + phosphate [cytosol]
   Genes: (SCK_RS16190 or SCK_RS06865) or (SCK_RS16180 or SCK_RS06855) or (SCK_RS06860 or SCK_RS16195) or (SCK_RS08360 or SCK_RS16175 or SCK_RS11775 or SCK_RS14735 or SCK_RS06840 or SCK_RS06435 or SCK_RS10445 or SCK_RS15940 or SCK_RS16095 or SCK_RS03850)
   MetaNetX MNXR79907

106. D-methionine transport via ABC system (METDabc)
   ATP [cytosol] + H2O [cytosol] + D-Methionine [extracellular space] → ADP [cytosol] + H+ [cytosol] + D-Methionine [cytosol] + phosphate [cytosol]
   Genes: unknown gene and (SCK_RS12670 or SCK_RS13850) and (SCK_RS13845 or SCK_RS16630 or SCK_RS12665)
   MetaNetX MNXR3489

107. L-methionine S-oxide transport via ABC system (METSOX1abc)
   ATP [cytosol] + H2O [cytosol] + L-Methionine Sulfoxide [extracellular space] → ADP [cytosol] + H+ [cytosol] + L-Methionine Sulfoxide [cytosol] + phosphate [cytosol]
   Genes: unknown gene and (SCK_RS12665 or SCK_RS16630 or SCK_RS13845) and (SCK_RS13850 or SCK_RS12670)
   MetaNetX MNXR3496

108. L-methionine R-oxide transport via ABC system (METSOX2abc)
   ATP [cytosol] + H2O [cytosol] + L-methionine-R-sulfoxide [extracellular space] → ADP [cytosol] + H+ [cytosol] + L-methionine-R-sulfoxide [cytosol] + phosphate [cytosol]
   Genes: unknown gene and (SCK_RS12670 or SCK_RS13850) and (SCK_RS16630 or SCK_RS12665 or SCK_RS13845)
   MetaNetX MNXR27805

109. L-methionine transport via ABC system (METabc)
   ATP [cytosol] + H2O [cytosol] + L-methionine [extracellular space] → ADP [cytosol] + H+ [cytosol] + L-methionine [cytosol] + phosphate [cytosol]
   Genes: 1157372.3.1076_23.peg or 1157372.3.1849_25.peg or 1157372.3.1858_28.peg or 1157372.3.1859_27.peg or 1157372.3.1860_26.peg or 1157372.3.2082_25.peg or 1157372.3.2083_24.peg or 1157372.3.2628_25.peg or 1157372.3.2630_23.peg
   MetaNetX MNXR3503

110. Menaquinone Secretion/ Uptake (Menaquinone 8) (MK8t)
   Menaquinone 8 [cytosol] ⇌ Menaquinone 8 [extracellular space]

111. mannitol transport via PEP:Pyr PTS (MNLpts)
   D-Mannitol [extracellular space] + Phosphoenolpyruvate [cytosol] → D-Mannitol 1-phosphate [cytosol] + Pyruvate [cytosol]
   Genes: unknown gene and (SCK_RS05175 or SCK_RS05195) and (SCK_RS05200 or SCK_RS05185) and (SCK_RS05195 or SCK_RS05175) and SCK_RS05980
   MetaNetX MNXR38088

112. manganese transport via ABC system (MNabc), EC 3.6.3.35
   ATP [cytosol] + H2O [cytosol] + Mn2+ [extracellular space] → ADP [cytosol] + H+ [cytosol] + Mn2+ [cytosol] + phosphate [cytosol]
   Genes: SCK_RS12640 and SCK_RS12645 and SCK_RS12635 and unknown gene
   MetaNetX MNXR19986

113. manganese transport in via proton symport (MNt2)
   H+ [extracellular space] + Mn2+ [extracellular space] → H+ [cytosol] + Mn2+ [cytosol]
   Genes: SCK_RS12100 or SCK_RS07990
   MetaNetX MNXR69476

114. Menaquinone 7 secretion (MQN7te)
   Menaquinone 7 [cytosol] → Menaquinone 7 [extracellular space]

115. Transport of Thf, Extracellular (MTHFTe)
   5-Methyltetrahydrofolate [cytosol] → 5-Methyltetrahydrofolate [extracellular space]

116. Nicotinic acid transport in via ABC transporter (NACabc)
   ATP [cytosol] + H2O [cytosol] + Nicotinate [extracellular space] → ADP [cytosol] + H+ [cytosol] + Nicotinate [cytosol] + phosphate [cytosol]
   Genes: 1157372.3.722.peg

117. Sodium Proton Antiporter (H:Na Is 1:1) (NAt3_1)
   H+ [extracellular space] + Sodium [cytosol] ⇌ H+ [cytosol] + Sodium [extracellular space]
   Genes: (SCK_RS10760 or SCK_RS04915) or ((SCK_RS04915 or SCK_RS10760) and unknown gene)
   MetaNetX MNXR101803

118. Transport of Ammonium ion (NH4tb), EC 3.2.1.18
   Ammonium [extracellular space] ⇌ Ammonium [cytosol]
   MetaNetX MNXR82602

119. NMN permease (NMNP)
   NMN [extracellular space] → NMN [cytosol]
   Genes: 1157372.3.545_8.peg
   MetaNetX MNXR3830

120. O2 transport in via diffusion (O2t5i)
   O2 [extracellular space] → O2 [cytosol]

121. Lead (Pb+2) ABC transporter (PBt)
   ATP [cytosol] + H2O [cytosol] + Lead [cytosol] → ADP [cytosol] + H+ [cytosol] + Lead [extracellular space] + phosphate [cytosol]
   Genes: SCK_RS06205 or SCK_RS06690 or SCK_RS14275 or SCK_RS17240 or SCK_RS10245
   MetaNetX MNXR94339

122. pimelate transport via diffusion, reversible (PIMEtr)
   Pimelate [extracellular space] ⇌ Pimelate [cytosol]

123. phosphate transport via ABC system (PIabc), EC 3.6.3.27
   ATP [cytosol] + H2O [cytosol] + phosphate [extracellular space] → ADP [cytosol] + H+ [cytosol] + 2 phosphate [cytosol]
   Genes: (SCK_RS11615 or SCK_RS11610) and SCK_RS11625 and SCK_RS11620 and (SCK_RS11370 or SCK_RS11630)
   MetaNetX MNXR4293

124. Transport of Orthophosphate (PIt6b), EC 3.2.1.18
   H+ [extracellular space] + phosphate [extracellular space] ⇌ H+ [cytosol] + phosphate [cytosol]
   Genes: SCK_RS13605
   MetaNetX MNXR4295

125. Pantothenate transport via ECF transporter (PNTOabc)
   ATP [cytosol] + H2O [cytosol] + (R)-Pantothenate [extracellular space] → ADP [cytosol] + H+ [cytosol] + phosphate [cytosol] + (R)-Pantothenate [cytosol]

126. Diphosphate export via proton symport (PPIt2e)
   H+ [cytosol] + Diphosphate [cytosol] → H+ [extracellular space] + Diphosphate [extracellular space]
   Genes: SCK_RS13605
   MetaNetX MNXR29077

127. L-proline transport via ABC system (PROabc)
   ATP [cytosol] + H2O [cytosol] + L-proline [extracellular space] → ADP [cytosol] + H+ [cytosol] + phosphate [cytosol] + L-proline [cytosol]
   Genes: SCK_RS05710 or SCK_RS05715
   MetaNetX MNXR4453

128. Putrescine-ABC transport (PTRCabc), EC 3.6.3.31
   ATP [cytosol] + H2O [cytosol] + Putrescine [extracellular space] → ADP [cytosol] + H+ [cytosol] + phosphate [cytosol] + Putrescine [cytosol]
   Genes: (SCK_RS09355 or SCK_RS14395) and unknown gene and (SCK_RS09360 or SCK_RS14390) and (SCK_RS14385 or SCK_RS09370) and unknown gene and (SCK_RS09365 or SCK_RS14400) and unknown gene
   MetaNetX MNXR29076

129. Pyridoxamine transport via ECF transporter (PYDAMabc)
   ATP [cytosol] + H2O [cytosol] + Pyridoxamine [extracellular space] → ADP [cytosol] + H+ [cytosol] + phosphate [cytosol] + Pyridoxamine [cytosol]

130. Pyridoxine transport via ECF transporter (PYDXNabc)
   ATP [cytosol] + H2O [cytosol] + Pyridoxine [extracellular space] → ADP [cytosol] + H+ [cytosol] + phosphate [cytosol] + Pyridoxine [cytosol]

131. Pyridoxal transport via ECF transporter (PYDXabc)
   ATP [cytosol] + H2O [cytosol] + Pyridoxal [extracellular space] → ADP [cytosol] + H+ [cytosol] + phosphate [cytosol] + Pyridoxal [cytosol]

132. Ubiquinone-8 uptake via ABC transporter (Q8abc)
   ATP [cytosol] + H2O [cytosol] + Ubiquinone-8 [extracellular space] → ADP [cytosol] + H+ [cytosol] + phosphate [cytosol] + Ubiquinone-8 [cytosol]

133. beta-glucuronidase reaction product export R406 (R406te)
   R406 [cytosol] → R406 [extracellular space]

134. R788 (Fostamatinib) transport in via proton symport (R788t2)
   H+ [extracellular space] + R788 (Fostamatinib) [extracellular space] → H+ [cytosol] + R788 (Fostamatinib) [cytosol]

135. riboflavin transport in via proton symport (RIBFLVt2)
   H+ [extracellular space] + Riboflavin [extracellular space] → H+ [cytosol] + Riboflavin [cytosol]
   Genes: SCK_RS10600

136. Postulated Transport Reaction (r1106)
   Riboflavin [extracellular space] ⇌ Riboflavin [cytosol]
   Genes: 1157372.3.1340.peg
   MetaNetX MNXR104033

137. salicin transport via PEP:Pyr PTS (SALCpts)
   Phosphoenolpyruvate [cytosol] + Salicin [extracellular space] → Pyruvate [cytosol] + Salicin 6-phosphate [cytosol]
   Genes: SCK_RS05980 and (SCK_RS10910 or SCK_RS14155 or SCK_RS04795) and (SCK_RS04795 or SCK_RS10910 or SCK_RS14155) and (SCK_RS04795 or SCK_RS14155 or SCK_RS10910) and unknown gene
   MetaNetX MNXR55898

138. D sorbitol transport via PEPPyr PTS (SBTpts)
   Phosphoenolpyruvate [cytosol] + D-glucitol [extracellular space] → Pyruvate [cytosol] + D-Sorbitol 6-phosphate [cytosol]
   Genes: SCK_RS03325 and unknown gene and SCK_RS03330 and SCK_RS05980 and SCK_RS03335
   MetaNetX MNXR4785

139. L-serine reversible transport via proton symport (SERt2r)
   H+ [extracellular space] + L-serine [extracellular space] ⇌ H+ [cytosol] + L-serine [cytosol]
   MetaNetX MNXR104352

140. sulfate transport in via proton symport (SO4t2)
   H+ [extracellular space] + sulfate [extracellular space] ⇌ H+ [cytosol] + sulfate [cytosol]
   Genes: SCK_RS15760 or SCK_RS06910
   MetaNetX MNXR4870

141. spermidine transport via ABC system (SPMDabc), EC 3.6.3.31
   ATP [cytosol] + H2O [cytosol] + Spermidine [extracellular space] → ADP [cytosol] + H+ [cytosol] + phosphate [cytosol] + Spermidine [cytosol]
   Genes: unknown gene and (SCK_RS09365 or SCK_RS14400) and unknown gene and (SCK_RS09355 or SCK_RS14395) and unknown gene and (SCK_RS09370 or SCK_RS14385) and (SCK_RS14390 or SCK_RS09360)
   MetaNetX MNXR29075

142. succinate transport via proton symport (SUCCt2r)
   H+ [extracellular space] + Succinate [extracellular space] ⇌ H+ [cytosol] + Succinate [cytosol]
   MetaNetX MNXR4949

143. sucrose transport via PEP:Pyr PTS (SUCpts), EC 2.7.1.69
   Phosphoenolpyruvate [cytosol] + Sucrose [extracellular space] → Pyruvate [cytosol] + Sucrose 6-phosphate [cytosol]
   Genes: (SCK_RS10880 or SCK_RS13570) and SCK_RS05980 and (SCK_RS13570 or SCK_RS10880) and unknown gene
   MetaNetX MNXR4963

144. Tetrahydrofolate secretion (THFte)
   5,6,7,8-Tetrahydrofolate [cytosol] → 5,6,7,8-Tetrahydrofolate [extracellular space]

145. thiamine transport via ABC system (THMabc)
   ATP [cytosol] + H2O [cytosol] + Thiamin [extracellular space] → ADP [cytosol] + H+ [cytosol] + phosphate [cytosol] + Thiamin [cytosol]
   Genes: 1157372.3.2492.peg
   MetaNetX MNXR5051

146. Thiamine Transport in via Proton Antiport (THMt3)
   H+ [cytosol] + Thiamin [extracellular space] ⇌ H+ [extracellular space] + Thiamin [cytosol]
   Genes: SCK_RS16935
   MetaNetX MNXR104829

147. L-threonine reversible transport via proton symport (THRt2r)
   H+ [extracellular space] + L-threonine [extracellular space] ⇌ H+ [cytosol] + L-threonine [cytosol]
   MetaNetX MNXR5067

148. Trimethylamine N-oxide transport via proton symport, reversible (TMAOt2r)
   H+ [extracellular space] + Trimethylamine N-oxide [extracellular space] ⇌ H+ [cytosol] + Trimethylamine N-oxide [cytosol]

149. Trimethylamine transport via proton symport, reversible (TMAt2r)
   H+ [extracellular space] + trimethylamine [extracellular space] ⇌ H+ [cytosol] + trimethylamine [cytosol]

150. trehalose transport via PEP:Pyr PTS (TREpts), EC 2.7.1.69
   Phosphoenolpyruvate [cytosol] + Trehalose [extracellular space] → Pyruvate [cytosol] + alpha,alpha-Trehalose 6-phosphate [cytosol]
   Genes: SCK_RS05980 and SCK_RS13015 and unknown gene and SCK_RS13015
   MetaNetX MNXR5126

151. L-tryptophan reversible transport via proton symport (TRPt2r)
   H+ [extracellular space] + L-tryptophan [extracellular space] ⇌ H+ [cytosol] + L-tryptophan [cytosol]
   MetaNetX MNXR5145

152. Tyramine transport in via proton symport reversible (TYMt2r)
   H+ [extracellular space] + Tyramine [extracellular space] ⇌ H+ [cytosol] + Tyramine [cytosol]

153. L-tyrosine reversible transport via proton symport (TYRt2r)
   H+ [extracellular space] + L-tyrosine [extracellular space] ⇌ H+ [cytosol] + L-tyrosine [cytosol]
   Genes: 1157372.3.427.peg
   MetaNetX MNXR5180

154. uracil transport in via proton symport (URAt2)
   H+ [extracellular space] + uracil [extracellular space] → H+ [cytosol] + uracil [cytosol]
   Genes: SCK_RS16935 or SCK_RS11445

155. L-valine reversible transport via proton symport (VALt2r)
   H+ [extracellular space] + L-valine [extracellular space] ⇌ H+ [cytosol] + L-valine [cytosol]
   Genes: SCK_RS04505
   MetaNetX MNXR5323

156. xanthine transport in via proton symport (XANt2)
   H+ [extracellular space] + Xanthine [extracellular space] → H+ [cytosol] + Xanthine [cytosol]
   Genes: 1157372.3.1966.peg

157. zinc transport via ABC system (ZNabc), EC 3.6.3.5
   ATP [cytosol] + H2O [cytosol] + Zinc [extracellular space] → ADP [cytosol] + H+ [cytosol] + phosphate [cytosol] + Zinc [cytosol]
   Genes: SCK_RS03825 and SCK_RS03815 and SCK_RS03820
   MetaNetX MNXR5385

158. Major Facilitator (Mfs) Tcdb:2.A.18.6.3 (r1144)
   L-glutamate [extracellular space] + Sodium [extracellular space] → L-glutamate [cytosol] + Sodium [cytosol]
   Genes: SCK_RS05085

159. Major Facilitator(MFS) TCDB:2.A.1.14.6 (r2137)
   Chloride [extracellular space] ⇌ Chloride [cytosol]
   Genes: SCK_RS15775
   MetaNetX MNXR1218

160. 7-Aminoclonazepam transport, reversible, hypothetical reaction (t7ACZP)
   7-Aminoclonazepam [extracellular space] ⇌ 7-Aminoclonazepam [cytosol]

161. 7-Amino Nitrozepam transport, reversible, hypothetical reaction (tANZP)
   7-Amino Nitrozepam [extracellular space] ⇌ 7-Amino Nitrozepam [cytosol]

162. Chloramphenicol transport, reversible, hypothetical reaction (tCAP)
   Chloramphenicol [extracellular space] ⇌ Chloramphenicol [cytosol]

163. Clonazepam transport, reversible, hypothetical reaction (tCZP)
   Clonazepam [extracellular space] ⇌ Clonazepam [cytosol]

164. Nitrosochloramphenicol transport, reversible, hypothetical reaction (tNCAP)
   Nitrosochloramphenicol [extracellular space] ⇌ Nitrosochloramphenicol [cytosol]

165. Nitrazepam transport, reversible, hypothetical reaction (tNZP)
   Nitrazepam, Benzalin, Neozepam [extracellular space] ⇌ Nitrazepam, Benzalin, Neozepam [cytosol]

166. Copper transport via ABC system (Cuabc), EC 3.6.3.4
   ATP [cytosol] + Cu2+ [extracellular space] + H2O [cytosol] → ADP [cytosol] + Cu2+ [cytosol] + H+ [cytosol] + phosphate [cytosol]
   Genes: SCK_RS06690 or SCK_RS06205 or SCK_RS14275 or SCK_RS04925 or SCK_RS17240 or SCK_RS10245
   MetaNetX MNXR19990

167. Copper export via ATPase (Cut1), EC 3.6.3, 3.6.3.4
   ATP [cytosol] + Cu2+ [cytosol] + H2O [cytosol] → ADP [cytosol] + Cu2+ [extracellular space] + H+ [cytosol] + phosphate [cytosol]
   Genes: SCK_RS17240 or SCK_RS10245 or SCK_RS04925 or SCK_RS14275 or SCK_RS06690 or SCK_RS06205
   MetaNetX MNXR19990

168. potassium transport via uniport reversible (facilitated diffusion) (Kt1r)
   potassium [extracellular space] ⇌ potassium [cytosol]
   MetaNetX MNXR3189

169. potassium proton antiporter irreversible (Kt3)
   H+ [extracellular space] + potassium [cytosol] → H+ [cytosol] + potassium [extracellular space]
   Genes: SCK_RS04910 or SCK_RS15410

170. magnesium transport via ABC system (MG2abc), EC 3.6.3.2
   ATP [cytosol] + H2O [cytosol] + magnesium [extracellular space] → ADP [cytosol] + H+ [cytosol] + magnesium [cytosol] + phosphate [cytosol]
   MetaNetX MNXR3513

171. magnesium transport in/out via permease (no H+) (MGt5)
   magnesium [cytosol] ⇌ magnesium [extracellular space]
   Genes: SCK_RS07550
   MetaNetX MNXR3516

172. D-ribose transport out via ABC system (RIBABCte)
   ATP [cytosol] + H2O [cytosol] + D-ribose [cytosol] → ADP [cytosol] + H+ [cytosol] + phosphate [cytosol] + D-ribose [extracellular space]
   Genes: unknown gene and SCK_RS15555 and unknown genes
   MetaNetX MNXR69860

173. D-ribose transport via ABC system (RIBabc), EC 3.6.3.17
   ATP [cytosol] + H2O [cytosol] + D-ribose [extracellular space] → ADP [cytosol] + H+ [cytosol] + phosphate [cytosol] + D-ribose [cytosol]
   Genes: (unknown gene and SCK_RS15555 and unknown genes or SCK_RS15550
   MetaNetX MNXR69860